SRR9275225.asm1 (Gibbons-Lab/2021_microbiome_course_data): Transport of unknown mechanism
Organism: an organism or community that the file does not name
5 reactions.
The model file names no subsystems; reactions are grouped by the subsystem or pathway that their identifiers have in BiGG, VMH, KEGG or MetaCyc, so a group may be only a fragment of its pathway.

1. Acetamide transport, extracellular
   Acetamide [extracellular space] → Acetamide [cytosol]

2. Release of biotin across the basolatral membrane
   Biotin [cytosol] ⇌ Biotin [extracellular space]

3. DHPt
   4,5-dihydroxy-2,3-pentanedione [cytosol] → 4,5-dihydroxy-2,3-pentanedione [extracellular space]

4. IBTOLt
   Isobutanol [cytosol] → Isobutanol [extracellular space]

5. Thiamine transprot (passive - red blood cell)
   Thiamin [extracellular space] ⇌ Thiamin [cytosol]